Taurine and hypotaurine metabolism in Acinetobacter baylyi ADP1
Subsystem of Acinetobacter_sp._ADP1_SEED_model (yw595/SEED), a genome-scale metabolic model of Acinetobacter baylyi ADP1. It holds 3 reactions and 5 genes.
The model file names no subsystems; reactions are grouped by the subsystem or pathway that their identifiers have in BiGG, VMH, KEGG or MetaCyc, so a group may be only a fragment of its pathway.

reaction | equation | compartment | EC | gene rule | PMID
ATP:acetate phosphotransferase | ATP + Acetate + H+ <-> ADP + Acetylphosphate | cytosol | 2.7.2.15 | peg.28 | -
Acetyl-CoA:orthophosphate acetyltransferase | Phosphate + Acetyl-CoA + H+ <-> CoA + Acetylphosphate | cytosol | 2.3.1.8 | (peg.2183) or (peg.27) | -
Taurine, 2-oxoglutarate:O2 oxidoreductase (sulfite-forming) | O2 + 2-Oxoglutarate + Taurine -> CO2 + Succinate + Sulfite + Aminoacetaldehyde | cytosol | 1.14.11.17 | (peg.1410) or (peg.1418) | -

Genes: peg.28, peg.2183, peg.27, peg.1410, peg.1418